BiGGr 1441627_14: Glycine and Serine Metabolism
Organism: Escherichia coli str. Sanji (genome 1441627.14)
18 reactions and 20 genes.
The model file names no subsystems; reactions are grouped by the subsystem or pathway that their identifiers have in BiGG, VMH, KEGG or MetaCyc, so a group may be only a fragment of its pathway.

1. L-threonine dehydrogenase, EC 1.1.1.103
   NAD(1-) + L-threonine zwitterion -> L-2-amino-3-oxobutanoic acid + hydron + NADH(2-)  (cytosol)
   Genes: CNLHDLOB_03744 or CNLHDLOB_03714

2. glycine C-acetyltransferase, EC 2.3.1.29, 2.3.1.37
   acetyl-CoA(4-) + glycine <-> L-2-amino-3-oxobutanoic acid + coenzyme A(4-)  (cytosol)
   Genes: CNLHDLOB_03097

3. (S)-alpha-hydroxyglutarate dehydrogenase, EC 1.1.1.272, 1.1.1.399, 1.1.1.
   (S)-2-hydroxyglutarate(2-) + NAD(1-) <-> 2-oxoglutarate(2-) + hydron + NADH(2-)  (cytosol)
   Genes: CNLHDLOB_02950

4. (R)-alpha-hydroxyglutarate dehydrogenase
   NAD(1-) + (R)-2-hydroxyglutarate(2-) <-> 2-oxoglutarate(2-) + hydron + NADH(2-)  (cytosol)
   Genes: CNLHDLOB_02950

5. L-serine dehydrogenase, EC 1.1.1.276
   NADP(3-) + L-serine <-> L-3-oxoalanine zwitterion + hydron + NADPH(4-)  (cytosol)
   Genes: CNLHDLOB_01620

6. D-serine dehydrogenase
   NADP(3-) + D-serine <-> L-3-oxoalanine zwitterion + hydron + NADPH(4-)  (cytosol)
   Genes: CNLHDLOB_01620

7. glycerate kinase, EC 2.7.1.165, 2.7.1.31
   ATP(4-) + D-glycerate -> 2-phosphonato-D-glycerate(3-) + ADP(3-) + hydron  (cytosol)
   Genes: CNLHDLOB_03237

8. phospho-L-serine phosphatase (periplasmic), EC 3.1.3.3
   H2O + O-phosphonato-L-serine(2-) -> phosphate + L-serine  (periplasm)
   Genes: CNLHDLOB_04241 or CNLHDLOB_00456

9. sarcosine oxidase, EC 1.5.3.1
   H2O + dioxygen + sarcosine -> formaldehyde + glycine + hydrogen peroxide  (cytosol)
   Genes: CNLHDLOB_01119

10. glycine hydroxymethyltransferase, reversible, EC 2.1.2.1
   L-serine + (6S)-5,6,7,8-tetrahydrofolate(2-) <-> glycine + H2O + (6R)-5,10-methylenetetrahydrofolate(2-)  (cytosol)
   Genes: CNLHDLOB_02597

11. 4-hydroxy-L-threonine aldolase
   4-hydroxy-L-threonine <-> (Z)-1,2-ethenediol + glycine  (cytosol)
   Genes: CNLHDLOB_00933

12. N-methyltryptophan oxidase, EC 1.5.3.2
   3-(1H-indol-3-yl)-2-(methylamino)propanoic acid + H2O + dioxygen -> formaldehyde + hydrogen peroxide + L-tryptophan zwitterion  (cytosol)
   Genes: CNLHDLOB_01119

13. phosphoglycerate dehydrogenase, EC 1.1.1.95
   3-phosphonato-D-glycerate(3-) + NAD(1-) -> 3-phosphonatooxypyruvate(3-) + hydron + NADH(2-)  (cytosol)
   Genes: CNLHDLOB_02950

14. phosphoserine transaminase, EC 2.6.1.52
   3-phosphonatooxypyruvate(3-) + L-glutamate(1-) -> 2-oxoglutarate(2-) + O-phosphonato-L-serine(2-)  (cytosol)
   Genes: CNLHDLOB_00970

15. phosphoserine phosphatase (L-serine), EC 3.1.3.3
   H2O + O-phosphonato-L-serine(2-) -> phosphate + L-serine  (cytosol)
   Genes: CNLHDLOB_04655

16. L-serine deaminase, EC 4.3.1.15, 4.3.1.17, 4.3.1.19
   L-serine -> ammonium + pyruvate  (cytosol)
   Genes: CNLHDLOB_03228 or CNLHDLOB_01861 or CNLHDLOB_02812 or CNLHDLOB_03837 or CNLHDLOB_03233

17. D-serine deaminase, EC 4.3.1.18
   D-serine -> ammonium + pyruvate  (cytosol)
   Genes: CNLHDLOB_02416

18. S-2-hydroxyglutarate oxidase
   (S)-2-hydroxyglutarate(2-) + dioxygen -> 2-oxoglutarate(2-) + hydrogen peroxide  (cytosol)
   Genes: CNLHDLOB_02674

Genes: CNLHDLOB_03228, CNLHDLOB_01861, CNLHDLOB_02812, CNLHDLOB_03837, CNLHDLOB_03233, CNLHDLOB_03744, CNLHDLOB_03714, CNLHDLOB_02597, CNLHDLOB_03097, CNLHDLOB_03237, CNLHDLOB_00970, CNLHDLOB_04655, CNLHDLOB_02950, CNLHDLOB_04241, CNLHDLOB_00456, CNLHDLOB_01119, CNLHDLOB_02416, CNLHDLOB_01620, CNLHDLOB_02674, CNLHDLOB_00933